One subsystem of S23_minglc_871_04-11-2021 (andreas-wagner-uzh/community-assembly-2022), a genome-scale metabolic model of an organism or community that the file does not name: 6 reactions.
The model file names no subsystems; reactions are grouped by the subsystem or pathway that their identifiers have in BiGG, VMH, KEGG or MetaCyc, so a group may be only a fragment of its pathway.

1. L-Aspartate ammonia-lyase
   L-Aspartate → NH3 + fum  (cytosol)

2. 2-Oxoglutaramate amidohydrolase
   H2O + 2-Oxoglutaramate → NH3 + 2-Oxoglutarate  (cytosol)

3. L-Glutamate:NADP+ oxidoreductase (deaminating)
   H2O + NADP + L-Glutamate ⇌ NADPH + NH3 + 2-Oxoglutarate + H+  (cytosol)

4. L-Aspartate:ammonia ligase (AMP-forming)
   ATP + NH3 + L-Aspartate → PPi + AMP + L-Asparagine  (cytosol)

5. L-Alanine:glyoxylate aminotransferase
   L-Alanine + glx → Pyruvate + Glycine  (cytosol)

6. L-Glutamine amidohydrolase
   H2O + L-Glutamine → NH3 + L-Glutamate  (cytosol)

Subsystem: Alanine, aspartate and glutamate metabolism